Model Exported from COBRA Toolbox (emilpaulitz/PCM): MetaCyc:methylerythritol phosphate pathway I
Organism: an organism or community that the file does not name
6 reactions and 8 genes.

reaction | equation | compartment | EC | gene rule | PMID
R01123: isopentenyl-diphosphate Delta3-Delta2-isomerase | [PR0101] Isopentenyl_diphosphate <-> Dimethylallyl_diphosphate | chloroplast | 5.3.3.2 | ATAre_6_3G11840 or ATAre_6_5G24100 | -
DXPRI_h: 1-deoxy-D-xylulose-5-phosphate_isomeroreductase | Nicotinamide adenine dinucleotide phosphate + 2-C-Methyl-D-erythritol_4-phosphate <-> Nicotinamide adenine dinucleotide phosphate - reduced + H+, proton + 1-Deoxy-D-xylulose_5-phosphate | chloroplast | 1.1.1.267 | ATAre_6_5G60790 | -
DXS_h: 1-deoxy-D-xylulose-5-phosphate_synthase | Pyruvate + H+, proton + Glyceraldehyde 3-phosphate -> CO2, carbon dioxide + 1-Deoxy-D-xylulose_5-phosphate | chloroplast | 2.2.1.7 | ATAre_6_3G30640 or ATAre_6_4G22930 | -
MEPCT_h: 2-C-methyl-D-erythritol 4-phosphate cytidylyltransferase | Cytidine triphosphate + H+, proton + 2-C-Methyl-D-erythritol_4-phosphate <-> Diphosphate, Pyrophosphate + 4-Cytidine_5-diphospho-2-C-methyl-D-erythritol | chloroplast | 2.7.7.60 | ATAre_6_2G11400 | -
CDPMEK_h: CDP-ME_kinase | Adenosine 5-triphosphate + 4-Cytidine_5-diphospho-2-C-methyl-D-erythritol -> Adenosine 5-diphosphate + H+, proton + 2-Phospho-4-cytidine_5-diphospho-2-C-methyl-D-erythritol | chloroplast | 2.7.1.148 | ATAre_6_2G26050 | -
R05637: 2-Phospho-4-(cytidine 5'-diphospho)-2-C-methyl-D-erythritol CMP-lyase (cyclizing) | 2-Phospho-4-cytidine_5-diphospho-2-C-methyl-D-erythritol -> Cytidine 5-monophosphate + 2-C-Methyl-D-erythritol 2 4-cyclodiphosphate | chloroplast | 4.6.1.12 | ATAre_6_1G56150 | -